AGORA2 Escherichia coli XH001: Tetrahydrobiopterin metabolism
Organism: Escherichia coli XH001
3 reactions and 2 genes.

reaction | equation | compartment | EC | gene rule | PMID
DHPR: 6, 7-Dihydropteridine Reductase | 6,7-dihydrobiopterin + H+ + NADH -> NAD+ + 5,6,7,8-tetrahydrobiopterin | cytosol | 1.5.1.34 | IAM_RS02435 | -
GTPCI: GTP Cyclohydrolase I | GTP + H2O -> 7,8-dihydroneopterin 3-triphosphate(4-) + Formate + H+ | cytosol | 3.5.4.16 | 1069495.4.2324_1.peg | -
r0398: NADPH:6, 7-Dihydropteridine Oxidoreductase Ec:1.5.1.34 | 6,7-dihydrobiopterin + H+ + NADPH -> NADP+ + 5,6,7,8-tetrahydrobiopterin | cytosol | - | IAM_RS02435 | -